AGORA2 Streptococcus pneumoniae GA47283: Inositol phosphate metabolism
Organism: Streptococcus pneumoniae GA47283
3 reactions and 1 gene.

reaction | equation | compartment | EC | gene rule | PMID
MI1PP: Myo-Inositol 1-Phosphatase | H2O + 1D-myo-inositol 1-phosphate(2-) -> myo-inositol + phosphate | cytosol | 3.1.3.25 | SPAR91_RS10195 | -
MI3PP: Myo-Inositol 3-Phosphatase | H2O + 1D-myo-inositol 3-phosphate(2-) -> myo-inositol + phosphate | cytosol | 3.1.3.25 | SPAR91_RS10195 | -
MI4PP: Myo-Inositol 4-Phosphatase | H2O + 1D-myo-inositol 4-phosphate(2-) -> myo-inositol + phosphate | cytosol | 3.1.3.25 | SPAR91_RS10195 | -